Transport, ER membrane to cell envelope in Yarrowia lipolytica CLIB122
Subsystem of blankName (JBiaggi/GECKO), a genome-scale metabolic model of Yarrowia lipolytica CLIB122. It holds 22 reactions.

reaction | equation | compartment | EC | gene rule | PMID
1-phosphatidyl-1D-myo-inositol transport, ER membrane-cell envelope | 1-phosphatidyl-1D-myo-inositol [endoplasmic reticulum membrane] → 1-phosphatidyl-1D-myo-inositol [cell envelope] | several | - | - | -
1-phosphatidyl-1D-myo-inositol transport, ER membrane-cell envelope (reversible) | 1-phosphatidyl-1D-myo-inositol [cell envelope] → 1-phosphatidyl-1D-myo-inositol [endoplasmic reticulum membrane] | several | - | - | -
phosphatidylcholine transport, ER membrane-cell envelope | phosphatidylcholine [endoplasmic reticulum membrane] → phosphatidylcholine [cell envelope] | several | - | - | -
phosphatidylcholine transport, ER membrane-cell envelope (reversible) | phosphatidylcholine [cell envelope] → phosphatidylcholine [endoplasmic reticulum membrane] | several | - | - | -
phosphatidylethanolamine transport, ER membrane-cell envelope | phosphatidylethanolamine [endoplasmic reticulum membrane] → phosphatidylethanolamine [cell envelope] | several | - | - | -
phosphatidylethanolamine transport, ER membrane-cell envelope (reversible) | phosphatidylethanolamine [cell envelope] → phosphatidylethanolamine [endoplasmic reticulum membrane] | several | - | - | -
phosphatidyl-L-serine transport, ER membrane-cell envelope | phosphatidyl-L-serine [endoplasmic reticulum membrane] → phosphatidyl-L-serine [cell envelope] | several | - | - | -
phosphatidyl-L-serine transport, ER membrane-cell envelope (reversible) | phosphatidyl-L-serine [cell envelope] → phosphatidyl-L-serine [endoplasmic reticulum membrane] | several | - | - | -
lignoceric acid transport, cell envelope-ER membrane | lignoceric acid [cell envelope] → lignoceric acid [endoplasmic reticulum membrane] | several | - | - | -
lignoceric acid transport, cell envelope-ER membrane (reversible) | lignoceric acid [endoplasmic reticulum membrane] → lignoceric acid [cell envelope] | several | - | - | -
cerotic acid transport, cell envelope-ER membrane | cerotic acid [cell envelope] → cerotic acid [endoplasmic reticulum membrane] | several | - | - | -
cerotic acid transport, cell envelope-ER membrane (reversible) | cerotic acid [endoplasmic reticulum membrane] → cerotic acid [cell envelope] | several | - | - | -
phosphatidate transport, cell envelope-ER membrane | phosphatidate [cell envelope] → phosphatidate [endoplasmic reticulum membrane] | several | - | - | -
phosphatidate transport, cell envelope-ER membrane (reversible) | phosphatidate [endoplasmic reticulum membrane] → phosphatidate [cell envelope] | several | - | - | -
1-phosphatidyl-1D-myo-inositol 4-phosphate transport, cell envelope-ER membrane | 1-phosphatidyl-1D-myo-inositol 4-phosphate [cell envelope] → 1-phosphatidyl-1D-myo-inositol 4-phosphate [endoplasmic reticulum membrane] | several | - | - | -
1-phosphatidyl-1D-myo-inositol 4-phosphate transport, cell envelope-ER membrane (reversible) | 1-phosphatidyl-1D-myo-inositol 4-phosphate [endoplasmic reticulum membrane] → 1-phosphatidyl-1D-myo-inositol 4-phosphate [cell envelope] | several | - | - | -
1-phosphatidyl-1D-myo-inositol 4,5-bisphosphate transport, cell envelope-ER membrane | 1-phosphatidyl-1D-myo-inositol 4,5-bisphosphate [cell envelope] → 1-phosphatidyl-1D-myo-inositol 4,5-bisphosphate [endoplasmic reticulum membrane] | several | - | - | -
1-phosphatidyl-1D-myo-inositol 4,5-bisphosphate transport, cell envelope-ER membrane (reversible) | 1-phosphatidyl-1D-myo-inositol 4,5-bisphosphate [endoplasmic reticulum membrane] → 1-phosphatidyl-1D-myo-inositol 4,5-bisphosphate [cell envelope] | several | - | - | -
zymosteryl palmitoleate transport, ER membrane-cell envelope | zymosteryl palmitoleate [endoplasmic reticulum membrane] → zymosteryl palmitoleate [cell envelope] | several | - | - | -
zymosteryl palmitoleate transport, ER membrane-cell envelope (reversible) | zymosteryl palmitoleate [cell envelope] → zymosteryl palmitoleate [endoplasmic reticulum membrane] | several | - | - | -
zymosteryl oleate transport, ER membrane-cell envelope | zymosteryl oleate [endoplasmic reticulum membrane] → zymosteryl oleate [cell envelope] | several | - | - | -
zymosteryl oleate transport, ER membrane-cell envelope (reversible) | zymosteryl oleate [cell envelope] → zymosteryl oleate [endoplasmic reticulum membrane] | several | - | - | -